Pathway: beta-Alanine metabolism - Sinorhizobium meliloti 2011
KEGG pathway smel00410
Organism: Sinorhizobium meliloti 2011 (Prokaryotes > Bacteria > Alphaproteobacteria > Sinorhizobium)
Derived from the reference map by orthology, which does not show that the pathway is active here.
Class: Metabolism > Metabolism of other amino acids

## Pyrimidine degradation, uracil => beta-alanine, thymine => 3-aminoisobutanoate (module M00046, complete in this genome)
1) Uracil <=> 5,6-Dihydrouracil. 5,6-Dihydrouracil + NAD+ <=> Uracil + NADH + H+ (R00977, EC 1.3.1.1). Catalysed by dihydropyrimidine dehydrogenase (NAD+) subunit PreT: SM2011_c01814; dihydropyrimidine dehydrogenase (NAD+) subunit PreA: SM2011_c01815.
2) 5,6-Dihydrouracil <=> 3-Ureidopropionate. 5,6-Dihydrouracil + H2O <=> 3-Ureidopropionate (R02269, EC 3.5.2.2). Catalysed by dihydropyrimidinase: dht (SM2011_c01821).
3) 3-Ureidopropionate <=> beta-Alanine. 3-Ureidopropionate + H2O <=> beta-Alanine + CO2 + Ammonia (R00905, EC 3.5.1.6). Catalysed by beta-ureidopropionase / N-carbamoyl-L-amino-acid hydrolase: SM2011_b21435, SM2011_c01820.
4) New starting compound: Thymine => (R)-5,6-Dihydrothymine. (R)-5,6-Dihydrothymine + NAD+ <=> Thymine + NADH + H+ (R11026, EC 1.3.1.1). Catalysed by dihydropyrimidine dehydrogenase (NAD+) subunit PreT: SM2011_c01814; dihydropyrimidine dehydrogenase (NAD+) subunit PreA: SM2011_c01815.
5) (R)-5,6-Dihydrothymine => (R)-3-Ureidoisobutyrate. (R)-5,6-Dihydrothymine + H2O <=> (R)-3-Ureidoisobutyrate (R03055, EC 3.5.2.2). Catalysed by dihydropyrimidinase: dht.
6) (R)-3-Ureidoisobutyrate => (R)-3-Amino-2-methylpropanoate. (R)-3-Ureidoisobutyrate + H2O <=> (R)-3-Amino-2-methylpropanoate + CO2 + Ammonia (R04666, EC 3.5.1.6). Catalysed by beta-ureidopropionase / N-carbamoyl-L-amino-acid hydrolase: SM2011_b21435, SM2011_c01820.

## Further reactions
Propenoyl-CoA <=> 3-Hydroxypropionyl-CoA. 3-Hydroxypropionyl-CoA <=> Propenoyl-CoA + H2O (R03045, EC 4.2.1.17). Catalysed by enoyl-CoA hydratase: SM2011_c01153; 3-hydroxyacyl-CoA dehydrogenase / enoyl-CoA hydratase / 3-hydroxybutyryl-CoA epimerase: fadB (SM2011_c02227).
3-Oxopropanoate => Acetyl-CoA. 3-Oxopropanoate + CoA + NAD+ <=> Acetyl-CoA + CO2 + NADH + H+ (R00705, EC 1.2.1.18, 1.2.1.27). Catalysed by malonate-semialdehyde dehydrogenase (acetylating) / methylmalonate-semialdehyde dehydrogenase: iolA (SM2011_c00781).
3-Oxopropanoate => Acetyl-CoA. 3-Oxopropanoate + CoA + NADP+ <=> Acetyl-CoA + CO2 + NADPH + H+ (R00706, EC 1.2.1.18). Catalysed by malonate-semialdehyde dehydrogenase (acetylating) / methylmalonate-semialdehyde dehydrogenase: iolA.
3-Oxopropanoate <=> beta-Alanine. L-Alanine + 3-Oxopropanoate <=> Pyruvate + beta-Alanine (R00907, EC 2.6.1.18). Catalysed by beta-alanine--pyruvate transaminase: SM2011_c01534, SM2011_c04388.
beta-Alanine <=> 3-Oxopropanoate. beta-Alanine + 2-Oxoglutarate <=> 3-Oxopropanoate + L-Glutamate (R00908, EC 2.6.1.19). Catalysed by 4-aminobutyrate aminotransferase: gabT (SM2011_b21186), SM2011_c02413.
beta-Alanine => Pantothenate. ATP + (R)-Pantoate + beta-Alanine <=> AMP + Diphosphate + Pantothenate (R02473, EC 6.3.2.1). Catalysed by pantoate--beta-alanine ligase: panC (SM2011_c01880).
Malonyl-CoA => Acetyl-CoA. Malonyl-CoA <=> Acetyl-CoA + CO2 (R00233, EC 4.1.1.9). Catalysed by malonyl-CoA decarboxylase: matMA (SM2011_a0151).
3-Aminopropanal => beta-Alanine. 3-Aminopropanal + NAD+ + H2O <=> beta-Alanine + NADH + H+ (R00904, EC 1.2.1.3). Catalysed by aldehyde dehydrogenase (NAD+): SM2011_b21301, puuC (SM2011_c01971), SM2011_a1844.
4-Aminobutyraldehyde => 4-Aminobutanoate. 4-Aminobutyraldehyde + NAD+ + H2O <=> 4-Aminobutanoate + NADH + H+ (R02549, EC 1.2.1.19, 1.2.1.3). Catalysed by aldehyde dehydrogenase (NAD+): SM2011_b21301, puuC, SM2011_a1844; aminobutyraldehyde dehydrogenase: SM2011_c01656.

## Modules complete in this genome
Pyrimidine degradation, uracil => beta-alanine, thymine => 3-aminoisobutanoate (M00046)
